Selenocompound metabolism - Pseudomonas aeruginosa MTB-1
KEGG pathway paem00450
Organism: Pseudomonas aeruginosa MTB-1 (Prokaryotes > Bacteria > other Gammaproteobacteria > Pseudomonas)
Genes are placed on KEGG's reference pathway by orthology. The organism may not use every step.
Class: Metabolism > Metabolism of other amino acids

## Reactions
* Hydrogen selenide => Selenophosphoric acid. ATP + Hydrogen selenide + H2O <=> AMP + Selenophosphoric acid + Orthophosphate (R03595, EC 2.7.9.3). Catalysed by selenide, water dikinase: U769_17535.
* L-Seryl-tRNA(Sec) + Selenophosphoric acid => L-Selenocysteinyl-tRNA(Sec). L-Seryl-tRNA(Sec) + Selenophosphoric acid <=> L-Selenocysteinyl-tRNA(Sec) + Orthophosphate (R08219, EC 2.9.1.1). Catalysed by L-seryl-tRNA(Ser) seleniumtransferase: U769_26390.
* Selenate => Adenylyl selenate. ATP + Selenate <=> Diphosphate + Adenylyl selenate (R04929, EC 2.7.7.4). Catalysed by bifunctional enzyme CysN/CysC: U769_23900; sulfate adenylyltransferase subunit 2: U769_23905.
* Se-Methyl-L-selenocysteine => Methaneselenol. Se-Methyl-L-selenocysteine + H2O <=> Pyruvate + Ammonia + Methaneselenol (R09366, EC 4.4.1.1). Catalysed by cystathionine gamma-lyase: U769_02065.
* Selenohomocysteine => L-Selenomethionine. Selenohomocysteine + 5-Methyltetrahydropteroyltri-L-glutamate <=> L-Selenomethionine + Tetrahydropteroyltri-L-glutamate (R09365, EC 2.1.1.13, 2.1.1.14). Catalysed by 5-methyltetrahydrofolate--homocysteine methyltransferase: metH (U769_16450); 5-methyltetrahydropteroyltriglutamate--homocysteine methyltransferase: U769_16005.
* L-Selenomethionine => Methaneselenol. L-Selenomethionine + H2O <=> Methaneselenol + Ammonia + 2-Oxobutanoate (R04770, EC 4.4.1.1). Catalysed by cystathionine gamma-lyase: U769_02065.
* L-Selenomethionine => Selenomethionyl-tRNA(Met). ATP + L-Selenomethionine + tRNA(Met) <=> AMP + Diphosphate + Selenomethionyl-tRNA(Met) (R04773, EC 6.1.1.10). Catalysed by methionyl-tRNA synthetase: metG (U769_07380).
* Selenite => Hydrogen selenide. Hydrogen selenide + 3 NADP+ + 3 H2O <=> Selenite + 3 NADPH + 5 H+ (R03596, EC 1.8.1.9). Catalysed by thioredoxin reductase (NADPH): U769_12090.
* Methylselenic acid => Methaneselenol. 2 NADPH + 2 H+ + Methylselenic acid <=> 2 NADP+ + 2 H2O + Methaneselenol (R09372, EC 1.8.1.9). Catalysed by thioredoxin reductase (NADPH): U769_12090.
